De Novo Triacylglycerol Biosynthesis TG(14:0/18:1(9Z)/20:4(5Z,8Z,11Z,14Z)) (SMP0088107, PW089126)

Organism: Rattus norvegicus
Category: Metabolic

Summary:
A triglyceride (TG, triacylglycerol, TAG, or triacylglyceride) is an ester derived from glycerol and three fatty acids. Triglycerides are the main constituents of body fat in humans and other animals, as well as vegetable fat. They are also present in the blood to enable the bidirectional transference of adipose fat and blood glucose from the liver, and are a major component of human skin oils (Wikipedia). De novo biosynthesis of triglycerides is also known as the phosphatidic acid pathway, and it is mainly associated with the liver and adipose tissue. All membrane-localized enzymes are coloured dark green in the image. First, dihydroxyacetone phosphate (or glycerone phosphate) from glycolysis is used by the cytosolic enzyme glycerol-3-phosphate dehydrogenase [NAD(+)] to synthesize sn-glycerol 3-phosphate. Second, the mitochondrial outer membrane enzyme glycerol-3-phosphate acyltransferase esterifies an acyl-group to the sn-1 position of sn-glycerol 3-phosphate to form 1-acyl-sn-glycerol 3-phosphate (lysophosphatidic acid or LPA). The next three steps are localized to the endoplasmic reticulum membrane. The enzyme 1-acyl-sn-glycerol-3-phosphate acyltransferase converts LPA into phosphatidic acid (1,2-diacyl-sn-glycerol 3-phosphate) by esterifying an acyl-group to the sn-2 position of the glycerol backbone. Next, magnesium-dependent phosphatidate phosphatase catalyzes the conversion of phosphatidic acid into diacylglycerol. Last, the enzyme diacylglycerol O-acyltransferase synthesizes triacylglycerol from diacylglycerol and a fatty acyl-CoA.

Reactions and transport:
1. NADH + Dihydroxyacetone phosphate + Hydrogen Ion => NAD + Glycerol 3-phosphate; enzyme: Glycerol-3-phosphate dehydrogenase [NAD(+)], cytoplasmic (Gpd1l)
2. Tetradecanoyl-CoA + Glycerol 3-phosphate => Coenzyme A + LPA(14:0/0:0); enzyme: Glycerol-3-phosphate acyltransferase 2, mitochondrial (Gpat2)
3. Transport: LPA(14:0/0:0) [Mitochondrial Outer Membrane] => LPA(14:0/0:0) [Endoplasmic Reticulum Membrane]
4. Oleoyl-CoA + LPA(14:0/0:0) => Coenzyme A + PA(14:0/18:1(9Z)); enzyme: 1-acylglycerol-3-phosphate O-acyltransferase 1
5. Water + PA(14:0/18:1(9Z)) => DG(14:0/18:1(9Z)/0:0) + Phosphate; enzyme: Lipin 2
6. DG(14:0/18:1(9Z)/0:0) + Arachidonyl-CoA => Coenzyme A + TG(14:0/18:1(9Z)/20:4(5Z,8Z,11Z,14Z)); enzyme: Diacylglycerol O-acyltransferase (Dgat1)

Linked pathways:
Glycolysis via Dihydroxyacetone phosphate

Proteins:
Glycerol-3-phosphate dehydrogenase [NAD(+)] (Gpd1l, D3ZAP9); Glycerol-3-phosphate acyltransferase 2, mitochondrial (Gpat2, D3ZI76); 1-acylglycerol-3-phosphate O-acyltransferase 1; Lipin 2; Diacylglycerol O-acyltransferase 1 (Dgat1, Q9ERM3)

Metabolites:
Arachidonyl-CoA; Coenzyme A; DG(14:0/18:1(9Z)/0:0); Dihydroxyacetone phosphate; Glycerol 3-phosphate; Hydrogen Ion; LPA(14:0/0:0); NAD; NADH; Oleoyl-CoA; PA(14:0/18:1(9Z)); Phosphate; TG(14:0/18:1(9Z)/20:4(5Z,8Z,11Z,14Z)); Tetradecanoyl-CoA; Water